One subsystem of C_acetobutylicum (DriesClose/Validation-PaRMMoSaHN), a genome-scale metabolic model of an organism or community that the file does not name: 7 reactions and 5 genes.

- H2O + L-Cysteine => H+ + Pyruvate + NH3 + H2S in the cytosol. L-Cysteine hydrogen-sulfide-lyase (deaminating; pyruvate-forming) (EC 4.4.1.1, 4.2.1.15), encoded by BCPNCO_00570 or BCPNCO_02180 or BCPNCO_02185 or BCPNCO_04915 or BCPNCO_14250.
- H2O + L-Cystine <=> Pyruvate + NH3 + Thiocysteine in the cytosol. L-Cystine L-Cysteine-lyase (deaminating) (EC 4.4.1.1, 4.2.1.15), encoded by BCPNCO_00570 or BCPNCO_02180 or BCPNCO_02185 or BCPNCO_04915 or BCPNCO_14250.
- H2O + Cystathionine => Pyruvate + NH3 + Homocysteine in the cytosol. Cystathionine L-homocysteine-lyase (deaminating) (EC 4.4.1.13, 4.4.1.6, 4.4.1.8), encoded by BCPNCO_02180 or BCPNCO_02185 or BCPNCO_04915.
- H2O + Selenocystathionine => Pyruvate + NH3 + Selenohomocysteine in the cytosol. Selenocystathionine L-homocysteine-lyase (deaminating) (EC 4.4.1.13, 4.4.1.6, 4.4.1.8), encoded by BCPNCO_02180 or BCPNCO_02185 or BCPNCO_04915.
- H2O + H+ + S-Alkyl-L-cysteine => Pyruvate + NH3 + Alkyl thiol in the cytosol. S-Alkyl-L-cysteine alkylthiol-lyase (deaminating) (EC 4.4.1.13, 4.4.1.6, 4.4.1.8), encoded by BCPNCO_02180 or BCPNCO_02185 or BCPNCO_04915.
- H2O + H+ + S-Aryl-L-cysteine => Pyruvate + NH3 + RSH in the cytosol. RS-CH2-CH(NH3+)COO- thiol-lyase (deaminating) (EC 4.4.1.13, 4.4.1.6, 4.4.1.8), encoded by BCPNCO_02180 or BCPNCO_02185 or BCPNCO_04915.
- H2O + (2R)-2-azaniumyl-4-{[(2R)-2-azaniumyl-2-carboxylatoethyl]sulfanyl}butanoate => Pyruvate + NH3 + Homocysteine in the cytosol. L-cystathionine L-homocysteine-lyase (deaminating; pyruvate-forming) (EC 4.4.1.13, 4.4.1.6, 4.4.1.8), encoded by BCPNCO_02180 or BCPNCO_02185 or BCPNCO_04915.

Genes: BCPNCO_00570, BCPNCO_02180, BCPNCO_02185, BCPNCO_04915, BCPNCO_14250

Subsystem: glucosinolate biosynthesis from phenylalanine